Cardiolipin Biosynthesis CL(22:5(7Z,10Z,13Z,16Z,19Z)/18:0/14:0/18:4(6Z,9Z,12Z,15Z)) (SMP0239052)

Organism: Homo sapiens
Category: Metabolite Pathway / Metabolic

Summary:
Cardiolipin (CL) is an important component of the inner mitochondrial membrane where it constitutes about 20% of the total lipid composition. It is essential for the optimal function of numerous enzymes that are involved in mitochondrial energy metabolism (Wikipedia). Cardiolipin biosynthesis occurs mainly in the mitochondria, but there also exists an alternative synthesis route for CDP-diacylglycerol that takes place in the endoplasmic reticulum. This second route may supplement this pathway. All membrane-localized enzymes are coloured dark green in the image. First, dihydroxyacetone phosphate (or glycerone phosphate) from glycolysis is used by the cytosolic enzyme glycerol-3-phosphate dehydrogenase [NAD(+)] to synthesize sn-glycerol 3-phosphate. Second, the mitochondrial outer membrane enzyme glycerol-3-phosphate acyltransferase esterifies an acyl-group to the sn-1 position of sn-glycerol 3-phosphate to form 1-acyl-sn-glycerol 3-phosphate (lysophosphatidic acid or LPA). Third, the enzyme 1-acyl-sn-glycerol-3-phosphate acyltransferase converts LPA into phosphatidic acid (PA or 1,2-diacyl-sn-glycerol 3-phosphate) by esterifying an acyl-group to the sn-2 position of the glycerol backbone. PA is then transferred to the inner mitochondrial membrane to continue cardiolipin synthesis. Fourth, magnesium-dependent phosphatidate cytidylyltransferase catalyzes the conversion of PA into CDP-diacylglycerol. Fifth, CDP-diacylglycerol--glycerol-3-phosphate 3-phosphatidyltransferase synthesizes phosphatidylglycerophosphate (PGP). Sixth, phosphatidylglycerophosphatase and protein-tyrosine phosphatase dephosphorylates PGP to form phosphatidylglycerol (PG). Last, cardiolipin synthase catalyzes the synthesis of cardiolipin by transferring a phosphatidyl group from a second CDP-diacylglycerol to PG. It requires a divalent metal cation cofactor.

Proteins:
Glycerol-3-phosphate dehydrogenase [NAD(+)], cytoplasmic (GPD1, P21695); 1-Acyl-sn-glycerol-3-phosphate acyltransferase epsilon (AGPAT5, Q9NUQ2); Phosphatidate cytidylyltransferase 2 (CDS2, O95674); CDP-diacylglycerol--glycerol-3-phosphate 3-phosphatidyltransferase, mitochondrial (PGS1, Q32NB8); Phosphatidylglycerophosphatase and protein-tyrosine phosphatase 1 (PTPMT1, Q8WUK0); Cardiolipin synthase (CRLS1, Q9UJA2); Glycerol-3-phosphate acyltransferase

Genes in the diagram:
GPAM

Metabolites:
CDP-DG(22:5(7Z,10Z,13Z,16Z,19Z)/18:0); Clupanodonoyl-CoA; Coenzyme A; Cytidine monophosphate; Cytidine triphosphate; Dihydroxyacetone phosphate; Glycerol 3-phosphate; Hydrogen Ion; LysoPA(22:5(7Z,10Z,13Z,16Z,19Z)/0:0); NAD; NADH; PA(22:5(7Z,10Z,13Z,16Z,19Z)/18:0); PG(16:0/16:0); PGP(22:5(7Z,10Z,13Z,16Z,19Z)/18:0); Phosphate; Pyrophosphate; Stearoyl-CoA; Water

Reactions among these elements:
1. Dihydroxyacetone phosphate + NADH => Glycerol 3-phosphate + NAD; enzyme: Glycerol-3-phosphate dehydrogenase [NAD(+)], cytoplasmic (GPD1)
2. Clupanodonoyl-CoA + Glycerol 3-phosphate => Coenzyme A + LysoPA(22:5(7Z,10Z,13Z,16Z,19Z)/0:0); enzyme: Glycerol-3-phosphate acyltransferase (GPAM)
3. LysoPA(22:5(7Z,10Z,13Z,16Z,19Z)/0:0) + Stearoyl-CoA => PA(22:5(7Z,10Z,13Z,16Z,19Z)/18:0) + Coenzyme A; enzyme: 1-Acyl-sn-glycerol-3-phosphate acyltransferase epsilon (AGPAT5)
4. Cytidine triphosphate + PA(22:5(7Z,10Z,13Z,16Z,19Z)/18:0) => Pyrophosphate + CDP-DG(22:5(7Z,10Z,13Z,16Z,19Z)/18:0); enzyme: Phosphatidate cytidylyltransferase 2 (CDS2)
5. CDP-DG(22:5(7Z,10Z,13Z,16Z,19Z)/18:0) + Glycerol 3-phosphate => PGP(22:5(7Z,10Z,13Z,16Z,19Z)/18:0) + Cytidine monophosphate; enzyme: CDP-diacylglycerol--glycerol-3-phosphate 3-phosphatidyltransferase, mitochondrial (PGS1)

References:
PMID 16678169, PMID 21173190, PMID 22409430, PMID 16460752, PMID 24549054, PMID 7772607, PMID 14702039, PMID 17974005